Pyrimidine metabolism in Homo sapiens
Subsystem of HeartModel (csbl/Jenior_RIPTiDe_2020), a genome-scale metabolic model of Homo sapiens. It holds 38 reactions and 59 genes.

1. RCR10109, EC 2.7.4.14, 2.7.4.4
   ADP + UDP ⇌ ATP + UMP  (cytosol)
   Genes: CMPK1

2. RCR11152, EC 3.1.3.5
   H2O + UMP → Pi + uridine  (cytosol)
   Genes: NT5C1B-RDH14 or NT5C3B or NT5C2 or NT5C or NT5E or NT5C3A or NT5M or NT5C1A or NT5C1B
   Evidence: PMID 11795870

3. RCR11167, EC 2.4.2.3
   Pi + uridine ⇌ ribose-1-phosphate + uracil  (cytosol)
   Genes: UPP1 or UPP2
   Evidence: PMID 11278417, 12084455, 12849978, 7488099

4. RCR11176, EC 2.7.1.48
   ATP + uridine → ADP + UMP  (cytosol)
   Genes: UCK1 or UCKL1 or UCK2

5. RCR10110, EC 4.1.1.23
   orotidine-5-phosphate → CO2 + UMP  (cytosol)
   Genes: UMPS

6. RCR10488, EC 2.7.4.6
   ADP + CTP ⇌ ATP + CDP  (mitochondrion)
   Genes: NME1 or NME2 or NME7 or NME6 or NME4 or NME5 or NME3 or NME1-NME2
   Evidence: PMID 9099850

7. RCR10489, EC 2.7.4.6
   dADP + dTTP ⇌ dATP + dTDP  (mitochondrion)
   Genes: NME1 or NME2 or NME7 or NME6 or NME4 or NME5 or NME3 or NME1-NME2
   Evidence: PMID 3026468

8. RCR10490, EC 6.3.5.5
   2 ATP + glutamine + H+ + H2O + HCO3- → 2 ADP + carbamoyl-phosphate + glutamate + Pi  (cytosol)
   Genes: CAD

9. RCR11154, EC 2.1.3.2
   N-carbamoyl-L-aspartate + Pi ⇌ aspartate + carbamoyl-phosphate  (cytosol)
   Genes: CAD

10. RCR10491, EC 3.6.1.5, 3.6.1.6
   H2O + UDP → Pi + UMP  (endoplasmic reticulum)
   Genes: CANT1 or ENTPD1 or ENTPD2 or ENTPD6 or ENTPD8 or ENTPD5 or ENTPD3 or ENTPD4

11. RCR11148, EC 2.7.4.6
   ATP + dUDP → ADP + dUTP  (mitochondrion)
   Genes: NME1 or NME2 or NME7 or NME6 or NME4 or NME5 or NME3 or NME1-NME2
   Evidence: PMID 9099850

12. RCR11171, EC 3.6.1.23, 3.6.1.19
   dUTP + H2O → dUMP + PPi  (mitochondrion)
   Genes: DUT or ITPA

13. RCR11149, EC 2.7.4.6
   dADP + dTTP ⇌ dATP + dTDP  (nucleus)
   Genes: NME1 or NME2 or NME7 or NME6 or NME4 or NME5 or NME3 or NME1-NME2
   Evidence: PMID 3026468

14. RCR11151, EC 1.8.1.9
   H+ + NADPH + oxidized thioredoxin → NADP+ + thioredoxin  (cytosol)
   Genes: TXNRD2 or TXNRD1 or TXNRD3 or TXNRD3
   Evidence: PMID 8577704, 8999974

15. RCR11156, EC 3.1.3.5
   CMP + H2O → cytidine + Pi  (cytosol)
   Genes: ACP3 or NT5C3B or NT5C3A or NT5E or NT5C1B or NT5M or NT5C1A or NT5C2 or NT5C or RBAK or NT5C1B-RDH14
   Evidence: PMID 11795870

16. RCR11157, EC 2.7.1.-
   cytidine + GTP → CMP + GDP  (cytosol)
   Genes: FN3KRP or NOL9 or FGGY or FAM20B or FN3K

17. RCR11159, EC 2.7.1.40
   PEP + UDP → pyruvate + UTP  (cytosol)
   Genes: PKM or PKLR

18. RCR10294, EC 2.7.1.40
   dTDP + PEP ⇌ dTTP + pyruvate  (cytosol)
   Genes: PKM or PKLR

19. RCR10101, EC 2.7.4.6
   ADP + dTTP ⇌ ATP + dTDP  (cytosol)
   Genes: NME1 or NME2 or NME7 or NME6 or NME4 or NME5 or NME3 or NME1-NME2

20. RCR11170, EC 2.7.4.12, 2.7.4.9
   ADP + dTDP ⇌ ATP + dTMP  (cytosol)
   Genes: DTYMK

21. RCR11155, EC 3.1.3.5, 3.1.3.35
   dTMP + H2O → Pi + thymidine  (cytosol)
   Genes: ACP3 or NT5C3B or NT5C3A or NT5E or NT5C1B or NT5M or NT5C1A or NT5C2 or NT5C or RBAK or NT5C1B-RDH14
   Evidence: PMID 4291247

22. RCR11165, EC 2.4.2.1, 2.4.2.4
   2-deoxy-D-ribose-1-phosphate + thymine ⇌ Pi + thymidine  (cytosol)
   Genes: PNP or TYMP
   Evidence: PMID 7028324, 718961, 9693094

23. RCR11172, EC 2.1.1.45
   5,10-methylene-THF + dUMP ⇌ dihydrofolate + dTMP  (cytosol)
   Genes: TYMS
   Evidence: PMID 14967037, 2243092

24. RCR11158, EC 6.3.4.2
   ATP + glutamine + H2O + UTP → ADP + CTP + glutamate + Pi  (cytosol)
   Genes: CTPS2 or CTPS1

25. RCR11166, EC 2.7.4.14
   ADP + dCDP ⇌ ATP + dCMP  (cytosol)
   Genes: CMPK1

26. RCR14255, EC 3.1.3.5
   dCMP + H2O → deoxycytidine + Pi  (cytosol)
   Genes: ACP3 or NT5C3B or NT5C3A or NT5E or NT5C1B or NT5M or NT5C1A or NT5C2 or NT5C or RBAK or NT5C1B-RDH14
   Evidence: PMID 11133996

27. RCR14256, EC 2.7.1.74
   ATP + deoxycytidine → ADP + dCMP  (cytosol)
   Genes: DCK

28. RCR11169, EC 3.5.2.3
   (S)-dihydroorotate + H2O ⇌ N-carbamoyl-L-aspartate  (cytosol)
   Genes: CAD

29. RCR14252, EC 3.6.1.8, 3.6.1.9, 3.6.1.45
   H2O + UDP-glucose → glucose-1-phosphate + UMP  (cytosol)
   Genes: ENPP1 or ENPP3 or NUDT14

30. RCR14254, EC 3.1.3.5, 3.1.3.35
   dTMP + H2O → Pi + thymidine  (mitochondrion)
   Genes: ACP3 or NT5C3B or NT5C3A or NT5E or NT5C1B or NT5M or NT5C1A or NT5C2 or NT5C or RBAK or NT5C1B-RDH14
   Evidence: PMID 10899995

31. RCR14258, EC 2.4.2.10
   orotidine-5-phosphate + PPi ⇌ orotate + PRPP  (cytosol)
   Genes: UMPS
   Evidence: PMID 3279416, 6574608, 6893554, 9042911

32. RCR21045, EC 1.3.5.2, 1.3.1.14
   (S)-dihydroorotate [cytosol] + ubiquinone [mitochondrion] ⇌ orotate [cytosol] + ubiquinol [mitochondrion]
   Genes: DHODH

33. RCR30505, EC 3.6.1.5, 3.6.1.6
   H2O + UDP → Pi + UMP  (compartment s)
   Genes: CANT1 or ENTPD1 or ENTPD2 or ENTPD6 or ENTPD8 or ENTPD5 or ENTPD3 or ENTPD4

34. RCR30506, EC 3.1.3.5
   CMP + H2O → cytidine + Pi  (compartment s)
   Genes: ACP3 or NT5C3B or NT5C3A or NT5E or NT5C1B or NT5M or NT5C1A or NT5C2 or NT5C or RBAK or NT5C1B-RDH14
   Evidence: PMID 8450671

35. RCR30508, EC 3.6.1.5
   CTP + H2O → CDP + Pi  (compartment s)
   Genes: ENTPD1 or ENTPD8 or ENTPD3

36. RCR30507, EC 3.6.1.5
   CDP + H2O → CMP + Pi  (compartment s)
   Genes: ENTPD1 or ENTPD8 or ENTPD3

37. RCR10492, EC 3.1.3.-
   dUMP + H2O → deoxyuridine + Pi  (cytosol)
   Genes: NT5M or NT5C
   Evidence: PMID 10899995

38. RCR10493, EC 2.7.1.21
   deoxyuridine + dGTP → dGDP + dUMP  (cytosol)
   Genes: TK1